AGORA2 Streptococcus agalactiae GB00588: Peptide metabolism
Organism: Streptococcus agalactiae GB00588
18 reactions and 2 genes.

1. Hydrolysis of L-alanyl-L-aspartate, EC 3.4.11.23
   L-alanyl-L-aspartate + H2O <=> L-alanine + L-aspartate  (cytosol)
   Genes: SAG0331_RS111175 or QOR44_RS04050 [WP_000631567.1]
   MetaNetX MNXR63966

2. Hydrolysis of L-alanyl-L-glutamine, EC 3.4.11.23
   L-alanyl-L-glutamine + H2O <=> L-alanine + L-glutamine  (cytosol)
   Genes: QOR44_RS04050 [WP_000631567.1] or SAG0331_RS111175
   MetaNetX MNXR63967

3. Hydrolysis of L-alanyl-L-glutamate, EC 3.4.11.23
   L-alanyl-L-glutamate + H2O <=> L-alanine + L-glutamate  (cytosol)
   Genes: QOR44_RS04050 [WP_000631567.1] or SAG0331_RS111175
   MetaNetX MNXR46338

4. Hydrolysis of L-alanylglycine, EC 3.4.11.23
   L-alanylglycine + H2O <=> L-alanine + Glycine  (cytosol)
   Genes: SAG0331_RS111175 or QOR44_RS04050 [WP_000631567.1]
   MetaNetX MNXR63968

5. Hydrolysis of L-alanyl-L-histidine, EC 3.4.11.23
   L-alanyl-L-histidine + H2O <=> L-alanine + L-histidine  (cytosol)
   Genes: SAG0331_RS111175 or QOR44_RS04050 [WP_000631567.1]
   MetaNetX MNXR63969

6. Hydrolysis of L-alanyl-L-leucine, EC 3.4.11.23
   L-alanyl-L-leucine + H2O <=> L-alanine + L-leucine  (cytosol)
   Genes: QOR44_RS04050 [WP_000631567.1] or SAG0331_RS111175
   MetaNetX MNXR14387

7. Hydrolysis of L-alanyl-L-threonine, EC 3.4.11.23
   L-alanyl-L-threonine + H2O <=> L-alanine + L-threonine  (cytosol)
   Genes: QOR44_RS04050 [WP_000631567.1] or SAG0331_RS111175
   MetaNetX MNXR80879

8. Hydrolysis of L-methionyl-L-alanine, EC 3.4.11.23
   H2O + L-methionyl-L-alanine <=> L-alanine + L-methionine  (cytosol)
   Genes: SAG0331_RS111175 or QOR44_RS04050 [WP_000631567.1]
   MetaNetX MNXR80876

9. Hydrolysis of Glycyl-L-methionine, EC 3.4.11.23
   Glycyl-L-methionine + H2O <=> Glycine + L-methionine  (cytosol)
   Genes: SAG0331_RS111175 or QOR44_RS04050 [WP_000631567.1]
   MetaNetX MNXR63965

10. Hydrolysis of Glycyl-L-asparagine, EC 3.4.11.23
   Glycyl-L-asparagine + H2O <=> L-asparagine + Glycine  (cytosol)
   Genes: QOR44_RS04050 [WP_000631567.1] or SAG0331_RS111175
   MetaNetX MNXR63971

11. Hydrolysis of Glycyl-L-aspartate, EC 3.4.11.23
   Glycyl-L-aspartate + H2O <=> L-aspartate + Glycine  (cytosol)
   Genes: QOR44_RS04050 [WP_000631567.1] or SAG0331_RS111175
   MetaNetX MNXR63975

12. Hydrolysis of Glycyl-L-glutamine, EC 3.4.11.23
   Glycyl-L-glutamine + H2O <=> L-glutamine + Glycine  (cytosol)
   Genes: QOR44_RS04050 [WP_000631567.1] or SAG0331_RS111175
   MetaNetX MNXR63972

13. Hydrolysis of Glycyl-L-glutamate, EC 3.4.11.23
   Glycyl-L-glutamate + H2O <=> L-glutamate + Glycine  (cytosol)
   Genes: QOR44_RS04050 [WP_000631567.1] or SAG0331_RS111175
   MetaNetX MNXR63973

14. Hydrolysis of Glycylleucine, EC 3.4.11.2
   Glycylleucine + H2O <=> Glycine + L-leucine  (cytosol)
   Genes: QOR44_RS04050 [WP_000631567.1] or SAG0331_RS111175
   MetaNetX MNXR100349

15. Hydrolysis of Glycylphenylalanine, EC 3.4.11.2
   Glycylphenylalanine + H2O <=> Glycine + L-phenylalanine  (cytosol)
   Genes: SAG0331_RS111175 or QOR44_RS04050 [WP_000631567.1]
   MetaNetX MNXR100357

16. Hydrolysis of Prolylglycine, EC 3.4.13.18
   Glycylproline + H2O <=> Glycine + L-proline  (cytosol)
   Genes: SAG0331_RS111175 or QOR44_RS04050 [WP_000631567.1]
   MetaNetX MNXR100360

17. Hydrolysis of Glycyl-L-tyrosine, EC 3.4.11.23
   Glycyl-L-tyrosine + H2O <=> Glycine + L-tyrosine  (cytosol)
   Genes: QOR44_RS04050 [WP_000631567.1] or SAG0331_RS111175
   MetaNetX MNXR29607

18. Gly-Cys aminopeptidase
   Gly-Cys + H2O => L-cysteine + Glycine  (cytosol)
   Genes: QOR44_RS04050 [WP_000631567.1] or SAG0331_RS111175
   MetaNetX MNXR29604